AGORA 1.03 Fusobacterium mortiferum ATCC 9817: Fatty acid oxidation
Organism: Fusobacterium mortiferum ATCC 9817
9 reactions and 5 genes.

1. acetyl-CoA C-acyltransferase (butanoyl-CoA) (r) (ACACT2r), EC 2.3.1.16, 2.3.1.9
   Acetyl-CoA + Butanoyl-CoA <-> 3-Oxohexanoyl-CoA + CoA  (cytosol)
   Genes: 469616.3.peg.68 or 469616.3.peg.68

2. acetyl-CoA C-acyltransferase (hexanoyl-CoA) (r) (ACACT3r), EC 2.3.1.9
   Acetyl-CoA + Hexanoyl-CoA (n-C6:0CoA) <-> 3-Oxooctanoyl-CoA + CoA  (cytosol)
   Genes: 469616.3.peg.68

3. acetyl-CoA C-acyltransferase (octanoyl-CoA) (r) (ACACT4r), EC 2.3.1.16, 2.3.1.9
   Acetyl-CoA + Octanoyl-CoA (n-C8:0CoA) <-> 3-Oxodecanoyl-CoA + CoA  (cytosol)
   Genes: 469616.3.peg.68

4. acetyl-CoA C-acyltransferase (decanoyl-CoA) (r) (ACACT5r), EC 2.3.1.9
   Acetyl-CoA + Decanoyl-CoA (n-C10:0CoA) <-> 3-Oxododecanoyl-CoA + CoA  (cytosol)
   Genes: 469616.3.peg.68

5. acetyl-CoA C-acyltransferase (dodecanoyl-CoA) (r) (ACACT6r), EC 2.3.1.16, 2.3.1.9
   Acetyl-CoA + Dodecanoyl-CoA (n-C12:0CoA) <-> 3-Oxotetradecanoyl-CoA + CoA  (cytosol)
   Genes: 469616.3.peg.68

6. acetyl-CoA C-acyltransferase (tetradecanoyl-CoA) (r) (ACACT7r), EC 2.3.1.155, 2.3.1.16, 2.3.1.9
   Acetyl-CoA + Tetradecanoyl-CoA (n-C14:0CoA) <-> 3-oxopalmitoyl-CoA(4-) + CoA  (cytosol)
   Genes: 469616.3.peg.68

7. Acetyl Coenzyme A Carboxylase (ACCOAC), EC 6.4.1.2
   Acetyl-CoA + ATP + Bicarbonate -> ADP + H+ + Malonyl-CoA + phosphate  (cytosol)
   Genes: 469616.3.peg.1079

8. Malonyl Coenzyme A-Acp Transacylase (MCOATA), EC 2.3.1.-, 2.3.1.0, 2.3.1.39
   acyl carrier protein + Malonyl-CoA <-> CoA + Malonyl-[acyl-carrier protein]  (cytosol)
   Genes: 469616.3.peg.382

9. Acetyl Coenzyme A Acp Transacylase (ACOATA), EC 2.3.1.-, 2.3.1.179, 2.3.1.180
   acyl carrier protein + Acetyl-CoA <-> Acetyl-ACP + CoA  (cytosol)
   Genes: 469616.3.peg.381 and 469616.3.peg.384

Genes: 469616.3.peg.68, 469616.3.peg.1079, 469616.3.peg.381, 469616.3.peg.384, 469616.3.peg.382